Murein Biosynthesis in an organism or community that the file does not name
Subsystem of iNRG857_1313 (pascalaldo/bigg_models_data), a genome-scale metabolic model of an organism or community that the file does not name. It holds 15 reactions and 10 genes.

- 2 Undecaprenyl-diphospho-N-acetylmuramoyl-(N-acetylglucosamine)-L-ala-D-glu-meso-2,6-diaminopimeloyl-D-ala-D-ala [cytosol] → two linked disacharide pentapeptide murein units (uncrosslinked, middle of chain) [periplasm] + 2 Undecaprenyl diphosphate [cytosol] + 2 H+ [cytosol]. murein polymerizing transglycosylase, encoded by (NRG857_16810 and NRG857_05155) or (NRG857_00770 and NRG857_05155) or (NRG857_05155 and NRG857_12535).
- two linked disacharide pentapeptide murein units (uncrosslinked, middle of chain) → two disacharide linked murein units, pentapeptide crosslinked tetrapeptide (A2pm->D-ala) (middle of chain) + D-Alanine in the periplasm. murein crosslinking transpeptidase 1A:(A2pm->D-ala) (periplasm), encoded by NRG857_00430 or NRG857_02890 or NRG857_00770 or NRG857_16810.
- H2O + two disacharide linked murein units, pentapeptide crosslinked tetrapeptide (A2pm->D-ala) (middle of chain) → D-Alanine + two disacharide linked murein units, tetrapeptide corsslinked tetrapeptide (A2pm->D-ala) (middle of chain) in the periplasm. murein D,D-carboxypeptidase (murein5px4p) (periplasm) (EC 3.4.16.4), encoded by NRG857_02875 or NRG857_15780 or NRG857_03775 or NRG857_10260.
- H2O + two disacharide linked murein units, pentapeptide crosslinked tetrapeptide (A2pm->D-ala) (middle of chain) → D-Alanyl-D-alanine + two disacharide linked murein units, tripeptide crosslinked tetrapeptide (A2pm->D-ala) (middle of chain) in the periplasm. murein L,D-carboxypeptidase (murein5px4p) (periplasm) (EC 3.4.17.13), no gene assigned.
- two linked disacharide pentapeptide murein units (uncrosslinked, middle of chain) → two disacharide linked murein units, pentapeptide corsslinked tripeptide (A2pm->A2pm) (middle of chain) + D-Alanyl-D-alanine in the periplasm. murein crosslinking transpeptidase 1B:(A2pm->A2pm) (periplasm), encoded by NRG857_00770 or NRG857_16810.
- two disacharide linked murein units, pentapeptide corsslinked tripeptide (A2pm->A2pm) (middle of chain) + H2O → two disacharide linked murein units, tripeptide crosslinked tripeptide (A2pm->A2pm) (middle of chain) + D-Alanyl-D-alanine in the periplasm. murein L,D-carboxypeptidase (murein5px3p) (periplasm) (EC 3.4.17.13), no gene assigned.
- H2O + two linked disacharide pentapeptide murein units (uncrosslinked, middle of chain) → D-Alanine + two linked disacharide pentapeptide and tetrapeptide murein units (uncrosslinked, middle of chain) in the periplasm. murein D,D-carboxypeptidase (murein5p5p) (periplasm) (EC 3.4.16.4), encoded by NRG857_02875 or NRG857_15780 or NRG857_03775 or NRG857_10260.
- H2O + two linked disacharide pentapeptide and tetrapeptide murein units (uncrosslinked, middle of chain) → D-Alanine + two linked disacharide tetrapeptide murein units (uncrosslinked, middle of chain) in the periplasm. murein D,D-carboxypeptidase (murein5p4p) (periplasm) (EC 3.4.16.4), encoded by NRG857_02875 or NRG857_15780 or NRG857_03775 or NRG857_10260.
- H2O + two linked disacharide tetrapeptide murein units (uncrosslinked, middle of chain) → two linked disacharide tetrapeptide and tripeptide murein units (uncrosslinked, middle of chain) + D-Alanine in the periplasm. murein L,D-carboxypeptidase (murein4p4p) (periplasm) (EC 3.4.17.13), no gene assigned.
- two linked disacharide tetrapeptide and tripeptide murein units (uncrosslinked, middle of chain) + H2O → D-Alanine + two linked disacharide tripeptide murein units (uncrosslinked, middle of chain) in the periplasm. murein L,D-carboxypeptidase (murein4p3p) (periplasm) (EC 3.4.17.13), no gene assigned.
- H2O + two linked disacharide pentapeptide murein units (uncrosslinked, middle of chain) → D-Alanyl-D-alanine + two linked disacharide pentapeptide and tripeptide murein units (uncrosslinked, middle of chain) in the periplasm. murein L,D-carboxypeptidase (murein5p5p) (periplasm) (EC 3.4.17.13), no gene assigned.
- H2O + two linked disacharide pentapeptide and tripeptide murein units (uncrosslinked, middle of chain) → two linked disacharide tetrapeptide and tripeptide murein units (uncrosslinked, middle of chain) + D-Alanine in the periplasm. murein D,D-carboxypeptidase (murein5p3p) (periplasm) (EC 3.4.16.4), encoded by NRG857_02875 or NRG857_15780 or NRG857_03775 or NRG857_10260.
- two linked disacharide pentapeptide murein units (uncrosslinked, middle of chain) [periplasm] + Undecaprenyl-diphospho-N-acetylmuramoyl-(N-acetylglucosamine)-L-ala-D-glu-meso-2,6-diaminopimeloyl-D-ala-D-ala [cytosol] → three linked disacharide pentapeptide murein units (uncrosslinked, middle of chain) [periplasm] + Undecaprenyl diphosphate [cytosol] + H+ [cytosol]. murein polymerizing transglycosylase 2 (three linked units), encoded by (NRG857_16810 and NRG857_05155) or (NRG857_00770 and NRG857_05155) or (NRG857_05155 and NRG857_12535).
- three linked disacharide pentapeptide murein units (uncrosslinked, middle of chain) → three disacharide linked murein units (pentapeptide crosslinked tetrapeptide (A2pm->D-ala) tetrapeptide corsslinked tetrapeptide (A2pm->D-ala)) (middle of chain) + 2 D-Alanine in the periplasm. murein crosslinking transpeptidase 1A:(A2pm->D-ala) (periplasm), encoded by NRG857_00430 or NRG857_02890 or NRG857_16810 or NRG857_00770.
- H2O + three disacharide linked murein units (pentapeptide crosslinked tetrapeptide (A2pm->D-ala) tetrapeptide corsslinked tetrapeptide (A2pm->D-ala)) (middle of chain) → D-Alanine + three disacharide linked murein units (tetrapeptide crosslinked tetrapeptide (A2pm->D-ala) & tetrapeptide corsslinked tetrapeptide (A2pm->D-ala)) (middle of chain) in the periplasm. murein D,D-carboxypeptidase (murein5px4px4p) (periplasm) (EC 3.4.16.4), encoded by NRG857_02875 or NRG857_15780 or NRG857_03775 or NRG857_10260.